Cardiolipin Biosynthesis CL(a-13:0/i-15:0/a-25:0/a-13:0) (SMP0046313, PW047219)

Organism: Homo sapiens
Category: Disease

Summary:
Cardiolipin (CL) is an important component of the inner mitochondrial membrane where it constitutes about 20% of the total lipid composition. It is essential for the optimal function of numerous enzymes that are involved in mitochondrial energy metabolism. (Wikipedia) Cardiolipin biosynthesis occurs mainly in the mitochondria, but there also exists an alternative synthesis route for CDP-diacylglycerol that takes place in the endoplasmic reticulum. This second route may supplement this pathway. All membrane-localized enzymes are coloured dark green in the image. First, dihydroxyacetone phosphate (or glycerone phosphate) from glycolysis is used by the cytosolic enzyme glycerol-3-phosphate dehydrogenase [NAD(+)] to synthesize sn-glycerol 3-phosphate. Second, the mitochondrial outer membrane enzyme glycerol-3-phosphate acyltransferase esterifies an acyl-group to the sn-1 position of sn-glycerol 3-phosphate to form 1-acyl-sn-glycerol 3-phosphate (lysophosphatidic acid or LPA). Third, the enzyme 1-acyl-sn-glycerol-3-phosphate acyltransferase converts LPA into phosphatidic acid (PA or 1,2-diacyl-sn-glycerol 3-phosphate) by esterifying an acyl-group to the sn-2 position of the glycerol backbone. PA is then transferred to the inner mitochondrial membrane to continue cardiolipin synthesis. Fourth, magnesium-dependent phosphatidate cytidylyltransferase catalyzes the conversion of PA into CDP-diacylglycerol. Fifth, CDP-diacylglycerol--glycerol-3-phosphate 3-phosphatidyltransferase synthesizes phosphatidylglycerophosphate (PGP). Sixth, phosphatidylglycerophosphatase and protein-tyrosine phosphatase dephosphorylates PGP to form phosphatidylglycerol (PG). Last, cardiolipin synthase catalyzes the synthesis of cardiolipin by transferring a phosphatidyl group from a second CDP-diacylglycerol to PG. It requires a divalent metal cation cofactor. Newly synthesized cardiolipins undergo remodeling, a process carried out by the enzyme tafazzin. A mutated tafazzin gene disrupts this post-synthetic remodeling and causes Barth syndrome (BTHS), an X-linked human disease (PMID: 16973164). BTHS patients seem to lack acyl specificity and consequently, many potential cardiolipin species can exist (PMID: 16226238).

Reactions and transport:
1. NADH + Dihydroxyacetone phosphate + Hydrogen Ion => NAD + Glycerol 3-phosphate; catalyst: Glycerol-3-phosphate dehydrogenase [NAD(+)], cytoplasmic (GPD1)
2. Anteisotridecanoyl-CoA + Glycerol 3-phosphate => Coenzyme A + LPA(a-13:0/0:0); catalyst: Glycerol-3-phosphate acyltransferase 1, mitochondrial (GPAM)
3. Isopentadecanoyl-CoA + LPA(a-13:0/0:0) => Coenzyme A + PA(a-13:0/i-15:0); catalyst: 1-acyl-sn-glycerol-3-phosphate acyltransferase epsilon (AGPAT5)
4. Cytidine triphosphate + PA(a-13:0/i-15:0) => CDP-DG(a-13:0/i-15:0) + Pyrophosphate; catalyst: Phosphatidate cytidylyltransferase 2 (CDS2); EC 2.7.7.41
5. CDP-DG(a-13:0/i-15:0) + Glycerol 3-phosphate => Cytidine monophosphate + PGP(a-13:0/i-15:0); catalyst: CDP-diacylglycerol--glycerol-3-phosphate 3-phosphatidyltransferase, mitochondrial (PGS1); EC 2.7.8.5
6. Water + PGP(a-13:0/i-15:0) => PG(a-13:0/i-15:0) + Phosphate; catalyst: Phosphatidylglycerophosphatase and protein-tyrosine phosphatase 1 (PTPMT1)
7. CDP-DG(a-25:0/a-13:0) + PG(a-13:0/i-15:0) => Cytidine monophosphate + CL(a-13:0/i-15:0/a-25:0/a-13:0); catalyst: Cardiolipin synthase (CRLS1)

Linked pathways:
Glycolysis via Dihydroxyacetone phosphate

Proteins:
Phosphatidate cytidylyltransferase 2 (CDS2, O95674); Cardiolipin synthase (CRLS1, Q9UJA2); CDP-diacylglycerol--glycerol-3-phosphate 3-phosphatidyltransferase, mitochondrial (PGS1, Q32NB8); Glycerol-3-phosphate acyltransferase 1, mitochondrial (GPAM, Q9HCL2); Glycerol-3-phosphate dehydrogenase [NAD(+)], cytoplasmic (GPD1, P21695); Phosphatidylglycerophosphatase and protein-tyrosine phosphatase 1 (PTPMT1, Q8WUK0); 1-acyl-sn-glycerol-3-phosphate acyltransferase epsilon (AGPAT5, Q9NUQ2)

Metabolites:
Anteisotridecanoyl-CoA; CDP-DG(a-13:0/i-15:0); CDP-DG(a-25:0/a-13:0); CL(a-13:0/i-15:0/a-25:0/a-13:0); Coenzyme A; Cytidine monophosphate; Cytidine triphosphate; Dihydroxyacetone phosphate; Glycerol 3-phosphate; Hydrogen Ion; Isopentadecanoyl-CoA; LPA(a-13:0/0:0); NAD; NADH; PA(a-13:0/i-15:0); PG(a-13:0/i-15:0); PGP(a-13:0/i-15:0); Phosphate; Pyrophosphate; Water

References:
PMID 16678169, PMID 21173190, PMID 22409430, PMID 18238778, PMID 16460752, PMID 24549054, PMID 7772607, PMID 14702039, PMID 17974005